Transport, periplasmatic in Escherichia coli DEC9C (part 4 of 6)
Subsystem of AGORA2 Escherichia coli DEC9C, a genome-scale metabolic model of Escherichia coli DEC9C, version 2.01. It holds 1147 reactions.

reaction | equation | compartment | EC | gene rule | PMID
Glycyl-L-aspartate transport via ABC system, periplasmatic | ATP [cytosol] + Glycyl-L-aspartate [periplasm] + H2O [cytosol] => ADP [cytosol] + Glycyl-L-aspartate [cytosol] + H+ [cytosol] + phosphate [cytosol] | several | - | - | -
glycine betaine diffusion extracellular to periplasm | glycine betaine [extracellular space] <=> glycine betaine [periplasm] | several | - | - | -
Glycine betaine transport via ABC system, periplasmatic | ATP [cytosol] + glycine betaine [periplasm] + H2O [cytosol] => ADP [cytosol] + glycine betaine [cytosol] + H+ [cytosol] + phosphate [cytosol] | several | - | - | -
Glycine betaine transport via proton symport, reversible, periplasmatic | glycine betaine [periplasm] + H+ [periplasm] <=> glycine betaine [cytosol] + H+ [cytosol] | several | - | - | -
Glycerol 3-phosphate diffusion extracellular to periplasm | Glycerol 3-phosphate [extracellular space] <=> Glycerol 3-phosphate [periplasm] | several | - | - | -
sn-Glycerol 3-phosphate transport via ABC system, periplasmatic | ATP [cytosol] + Glycerol 3-phosphate [periplasm] + H2O [cytosol] => ADP [cytosol] + Glycerol 3-phosphate [cytosol] + H+ [cytosol] + phosphate [cytosol] | several | 3.6.3.20 | - | -
glycerol-3-phosphate transport in via proton symport irreversible, periplasmatic | Glycerol 3-phosphate [periplasm] + H+ [periplasm] => Glycerol 3-phosphate [cytosol] + H+ [cytosol] | several | - | - | -
glycolate diffusion extracellular to periplasm | glycolate [extracellular space] <=> glycolate [periplasm] | several | - | - | -
glycolate transport via proton symport, reversible, periplasmatic | glycolate [periplasm] + H+ [periplasm] <=> glycolate [cytosol] + H+ [cytosol] | several | - | - | -
Gly-Cys diffusion extracellular to periplasm | Gly-Cys [extracellular space] <=> Gly-Cys [periplasm] | several | - | - | -
Gly-Cys ABC transporter, periplasmatic | ATP [cytosol] + Gly-Cys [periplasm] + H2O [cytosol] => ADP [cytosol] + Gly-Cys [cytosol] + H+ [cytosol] + phosphate [cytosol] | several | - | - | -
Glycerol diffusion extracellular to periplasm | Glycerol [extracellular space] <=> Glycerol [periplasm] | several | - | - | -
Glycerol Transport via Channel, periplasmatic | Glycerol [cytosol] <=> Glycerol [periplasm] | several | - | - | -
Glycyl-L-glutamine diffusion extracellular to periplasm | Glycyl-L-glutamine [extracellular space] <=> Glycyl-L-glutamine [periplasm] | several | - | - | -
Glycyl-L-glutamine transport via ABC system, periplasmatic | ATP [cytosol] + Glycyl-L-glutamine [periplasm] + H2O [cytosol] => ADP [cytosol] + Glycyl-L-glutamine [cytosol] + H+ [cytosol] + phosphate [cytosol] | several | - | - | -
Glycyl-L-glutamate diffusion extracellular to periplasm | Glycyl-L-glutamate [extracellular space] <=> Glycyl-L-glutamate [periplasm] | several | - | - | -
Glycyl-L-glutamate transport via ABC system, periplasmatic | ATP [cytosol] + Glycyl-L-glutamate [periplasm] + H2O [cytosol] => ADP [cytosol] + Glycyl-L-glutamate [cytosol] + H+ [cytosol] + phosphate [cytosol] | several | - | - | -
Glycylleucine diffusion extracellular to periplasm | Glycylleucine [extracellular space] <=> Glycylleucine [periplasm] | several | - | - | -
Transport of Glycylleucine by the Apical Pept1 Amino Acid Transporters, periplasmatic | Glycylleucine [periplasm] + H+ [periplasm] => Glycylleucine [cytosol] + H+ [cytosol] | several | - | - | -
Glycyl-L-methionine diffusion extracellular to periplasm | Glycyl-L-methionine [extracellular space] <=> Glycyl-L-methionine [periplasm] | several | - | - | -
Glycyl-L-methionine transport via ABC system, periplasmatic | ATP [cytosol] + Glycyl-L-methionine [periplasm] + H2O [cytosol] => ADP [cytosol] + Glycyl-L-methionine [cytosol] + H+ [cytosol] + phosphate [cytosol] | several | - | - | -
Glycylphenylalanine diffusion extracellular to periplasm | Glycylphenylalanine [extracellular space] <=> Glycylphenylalanine [periplasm] | several | - | - | -
Glycyl-L-phenylalanine transport via ABC system, periplasmatic | ATP [cytosol] + Glycylphenylalanine [periplasm] + H2O [cytosol] => ADP [cytosol] + Glycylphenylalanine [cytosol] + H+ [cytosol] + phosphate [cytosol] | several | - | - | -
Glycylproline diffusion extracellular to periplasm | Glycylproline [extracellular space] <=> Glycylproline [periplasm] | several | - | - | -
Glycyl-L-proline transport via ABC system, periplasmatic | ATP [cytosol] + Glycylproline [periplasm] + H2O [cytosol] => ADP [cytosol] + Glycylproline [cytosol] + H+ [cytosol] + phosphate [cytosol] | several | - | - | -
Glycyl-L-tyrosine diffusion extracellular to periplasm | Glycyl-L-tyrosine [extracellular space] <=> Glycyl-L-tyrosine [periplasm] | several | - | - | -
Glycyl-L-tyrosine transport via ABC system, periplasmatic | ATP [cytosol] + Glycyl-L-tyrosine [periplasm] + H2O [cytosol] => ADP [cytosol] + Glycyl-L-tyrosine [cytosol] + H+ [cytosol] + phosphate [cytosol] | several | - | - | -
Glycine diffusion extracellular to periplasm | Glycine [extracellular space] <=> Glycine [periplasm] | several | - | - | -
Glycine Reversible Transport via Proton Symport, periplasmatic | Glycine [periplasm] + H+ [periplasm] <=> Glycine [cytosol] + H+ [cytosol] | several | - | - | -
Gemfibrozil 1-O-Beta-Glucuronide diffusion extracellular to periplasm | Gemfibrozil 1-O-Beta-Glucuronide [extracellular space] <=> Gemfibrozil 1-O-Beta-Glucuronide [periplasm] | several | - | - | -
Glucuronate transport in via proton symport Gemfibrozil 1-O-Beta-Glucuronide, periplasmatic | Gemfibrozil 1-O-Beta-Glucuronide [periplasm] + H+ [periplasm] => Gemfibrozil 1-O-Beta-Glucuronide [cytosol] + H+ [cytosol] | several | - | - | -
M3 Glucuronide diffusion extracellular to periplasm | M3 Glucuronide [extracellular space] <=> M3 Glucuronide [periplasm] | several | - | - | -
Glucuronate transport in via proton symport M3 Glucuronide, periplasmatic | M3 Glucuronide [periplasm] + H+ [periplasm] => M3 Glucuronide [cytosol] + H+ [cytosol] | several | - | - | -
beta-glucuronidase reaction product export Gemfibrozil M3 (Benzoic Acid Metabolite), periplasmatic | Gemfibrozil M3 (Benzoic Acid Metabolite) [cytosol] => Gemfibrozil M3 (Benzoic Acid Metabolite) [periplasm] | several | - | - | -
Gemfibrozil M3 (Benzoic Acid Metabolite) diffusion extracellular to periplasm | Gemfibrozil M3 (Benzoic Acid Metabolite) [extracellular space] <=> Gemfibrozil M3 (Benzoic Acid Metabolite) [periplasm] | several | - | - | -
M2 Glucuronide diffusion extracellular to periplasm | M2 Glucuronide [extracellular space] <=> M2 Glucuronide [periplasm] | several | - | - | -
Glucuronate transport in via proton symport M2 Glucuronide, periplasmatic | M2 Glucuronide [periplasm] + H+ [periplasm] => M2 Glucuronide [cytosol] + H+ [cytosol] | several | - | - | -
beta-glucuronidase reaction product export Gemfibrozil M2 (Benzyl Alcohol Metabolite), periplasmatic | Gemfibrozil M2 (Benzyl Alcohol Metabolite) [cytosol] => Gemfibrozil M2 (Benzyl Alcohol Metabolite) [periplasm] | several | - | - | -
Gemfibrozil M2 (Benzyl Alcohol Metabolite) diffusion extracellular to periplasm | Gemfibrozil M2 (Benzyl Alcohol Metabolite) [extracellular space] <=> Gemfibrozil M2 (Benzyl Alcohol Metabolite) [periplasm] | several | - | - | -
M1 Glucuronide diffusion extracellular to periplasm | M1 Glucuronide [extracellular space] <=> M1 Glucuronide [periplasm] | several | - | - | -
Glucuronate transport in via proton symport M1 Glucuronide, periplasmatic | M1 Glucuronide [periplasm] + H+ [periplasm] => M1 Glucuronide [cytosol] + H+ [cytosol] | several | - | - | -
beta-glucuronidase reaction product export Gemfibrozil M1 (4-Ring Hydroxylated Metabolite), periplasmatic | Gemfibrozil M1 (4-Ring Hydroxylated Metabolite) [cytosol] => Gemfibrozil M1 (4-Ring Hydroxylated Metabolite) [periplasm] | several | - | - | -
Gemfibrozil M1 (4-Ring Hydroxylated Metabolite) diffusion extracellular to periplasm | Gemfibrozil M1 (4-Ring Hydroxylated Metabolite) [extracellular space] <=> Gemfibrozil M1 (4-Ring Hydroxylated Metabolite) [periplasm] | several | - | - | -
beta-glucuronidase reaction product export Gemfibrozil, periplasmatic | Gemfibrozil [cytosol] => Gemfibrozil [periplasm] | several | - | - | -
Gemfibrozil diffusion extracellular to periplasm | Gemfibrozil [extracellular space] <=> Gemfibrozil [periplasm] | several | - | - | -
Guanosine diffusion extracellular to periplasm | Guanosine [extracellular space] <=> Guanosine [periplasm] | several | - | - | -
Guanosine Transport in via Proton Symport Reversible, periplasmatic | Guanosine [periplasm] + H+ [periplasm] <=> Guanosine [cytosol] + H+ [cytosol] | several | - | - | -
glucuronide-thiomethyl-acetaminophen conjugate diffusion extracellular to periplasm | glucuronide-thiomethyl-acetaminophen conjugate [extracellular space] <=> glucuronide-thiomethyl-acetaminophen conjugate [periplasm] | several | - | - | -
Glucuronate transport in via proton symport glucuronide-thiomethyl-acetaminophen conjugate, periplasmatic | glucuronide-thiomethyl-acetaminophen conjugate [periplasm] + H+ [periplasm] => glucuronide-thiomethyl-acetaminophen conjugate [cytosol] + H+ [cytosol] | several | - | - | -
Water diffusion extracellular to periplasm | H2O [extracellular space] <=> H2O [periplasm] | several | - | - | -
H2O Transport via Diffusion, periplasmatic | H2O [periplasm] <=> H2O [cytosol] | several | - | - | -
hydrogen transport, periplasmatic | Hydrogen [cytosol] <=> Hydrogen [periplasm] | several | - | - | -
Hydrogen diffusion extracellular to periplasm | Hydrogen [extracellular space] <=> Hydrogen [periplasm] | several | - | - | -
Hexadecanoate (n-C16:0) diffusion extracellular to periplasm | Hexadecanoate (n-C16:0) [extracellular space] <=> Hexadecanoate (n-C16:0) [periplasm] | several | - | - | -
Hexadecanoate transport via proton symport, periplasmatic | H+ [periplasm] + Hexadecanoate (n-C16:0) [periplasm] => H+ [cytosol] + Hexadecanoate (n-C16:0) [cytosol] | several | - | - | -
hexanesulfonate diffusion extracellular to periplasm | hexanesulfonate [extracellular space] <=> hexanesulfonate [periplasm] | several | - | - | -
hexanesulfonate transport via ABC system, periplasmatic | ATP [cytosol] + H2O [cytosol] + hexanesulfonate [periplasm] => ADP [cytosol] + H+ [cytosol] + hexanesulfonate [cytosol] + phosphate [cytosol] | several | - | - | -
Mercury (Hg+2) ABC transporter, periplasmatic | ATP [cytosol] + H2O [cytosol] + Hg2+ [cytosol] => ADP [cytosol] + H+ [cytosol] + Hg2+ [periplasm] + phosphate [cytosol] | several | - | - | -
Hg2+ diffusion extracellular to periplasm | Hg2+ [extracellular space] <=> Hg2+ [periplasm] | several | - | - | -
L-histidine diffusion extracellular to periplasm | L-histidine [extracellular space] <=> L-histidine [periplasm] | several | - | - | -
Transport of L-Histidine by Y+ Transporter, periplasmatic | L-histidine [cytosol] <=> L-histidine [periplasm] | several | - | - | -
L-histidine transport via ABC system, periplasmatic | ATP [cytosol] + H2O [cytosol] + L-histidine [periplasm] => ADP [cytosol] + H+ [cytosol] + L-histidine [cytosol] + phosphate [cytosol] | several | 3.6.3.21 | - | -
L histidine transport in via proton symport, periplasmatic | H+ [periplasm] + L-histidine [periplasm] => H+ [cytosol] + L-histidine [cytosol] | several | - | - | -
Hesperetin 3,7-Diglucuronide diffusion extracellular to periplasm | Hesperetin 3,7-Diglucuronide [extracellular space] <=> Hesperetin 3,7-Diglucuronide [periplasm] | several | - | - | -
Glucuronate transport in via proton symport Hesperetin 3 7-Diglucuronide, periplasmatic | H+ [periplasm] + Hesperetin 3,7-Diglucuronide [periplasm] => H+ [cytosol] + Hesperetin 3,7-Diglucuronide [cytosol] | several | - | - | -
Hesperetin 3-O-Glucuronide 7-Sulfate diffusion extracellular to periplasm | Hesperetin 3-O-Glucuronide 7-Sulfate [extracellular space] <=> Hesperetin 3-O-Glucuronide 7-Sulfate [periplasm] | several | - | - | -
Glucuronate transport in via proton symport Hesperetin 3-O-Glucuronide 7-Sulfate, periplasmatic | H+ [periplasm] + Hesperetin 3-O-Glucuronide 7-Sulfate [periplasm] => H+ [cytosol] + Hesperetin 3-O-Glucuronide 7-Sulfate [cytosol] | several | - | - | -
Hesperetin 3-O-Glucuronide (Aglycone Of Hesperidin) diffusion extracellular to periplasm | Hesperetin 3-O-Glucuronide (Aglycone Of Hesperidin) [extracellular space] <=> Hesperetin 3-O-Glucuronide (Aglycone Of Hesperidin) [periplasm] | several | - | - | -
Glucuronate transport in via proton symport Hesperetin 3-O-Glucuronide (Aglycone Of Hesperidin), periplasmatic | H+ [periplasm] + Hesperetin 3-O-Glucuronide (Aglycone Of Hesperidin) [periplasm] => H+ [cytosol] + Hesperetin 3-O-Glucuronide (Aglycone Of Hesperidin) [cytosol] | several | - | - | -
beta-glucuronidase reaction product export Hesperetin 3-O-Glucuronide (Aglycone Of Hesperidin), periplasmatic | Hesperetin 3-O-Glucuronide (Aglycone Of Hesperidin) [cytosol] => Hesperetin 3-O-Glucuronide (Aglycone Of Hesperidin) [periplasm] | several | - | - | -
beta-glucuronidase reaction product export Hesperetin 3-O-Sulfate, periplasmatic | Hesperetin 3-O-Sulfate [cytosol] => Hesperetin 3-O-Sulfate [periplasm] | several | - | - | -
Hesperetin 3-O-Sulfate diffusion extracellular to periplasm | Hesperetin 3-O-Sulfate [extracellular space] <=> Hesperetin 3-O-Sulfate [periplasm] | several | - | - | -
Hesperetin 7-O-Glucuronide 3-Sulfate diffusion extracellular to periplasm | Hesperetin 7-O-Glucuronide 3-Sulfate [extracellular space] <=> Hesperetin 7-O-Glucuronide 3-Sulfate [periplasm] | several | - | - | -
Glucuronate transport in via proton symport Hesperetin 7-O-Glucuronide 3-Sulfate, periplasmatic | H+ [periplasm] + Hesperetin 7-O-Glucuronide 3-Sulfate [periplasm] => H+ [cytosol] + Hesperetin 7-O-Glucuronide 3-Sulfate [cytosol] | several | - | - | -
Hesperetin 7-O-Glucuronide (Aglycone Of Hesperidin) diffusion extracellular to periplasm | Hesperetin 7-O-Glucuronide (Aglycone Of Hesperidin) [extracellular space] <=> Hesperetin 7-O-Glucuronide (Aglycone Of Hesperidin) [periplasm] | several | - | - | -
Glucuronate transport in via proton symport Hesperetin 7-O-Glucuronide (Aglycone Of Hesperidin), periplasmatic | H+ [periplasm] + Hesperetin 7-O-Glucuronide (Aglycone Of Hesperidin) [periplasm] => H+ [cytosol] + Hesperetin 7-O-Glucuronide (Aglycone Of Hesperidin) [cytosol] | several | - | - | -
beta-glucuronidase reaction product export Hesperetin 7-O-Glucuronide (Aglycone Of Hesperidin), periplasmatic | Hesperetin 7-O-Glucuronide (Aglycone Of Hesperidin) [cytosol] => Hesperetin 7-O-Glucuronide (Aglycone Of Hesperidin) [periplasm] | several | - | - | -
beta-glucuronidase reaction product export Hesperetin 7-O-Sulfate, periplasmatic | Hesperetin 7-O-Sulfate [cytosol] => Hesperetin 7-O-Sulfate [periplasm] | several | - | - | -
Hesperetin 7-O-Sulfate diffusion extracellular to periplasm | Hesperetin 7-O-Sulfate [extracellular space] <=> Hesperetin 7-O-Sulfate [periplasm] | several | - | - | -
beta-glucuronidase reaction product export Hesperetin, periplasmatic | Hesperetin [cytosol] => Hesperetin [periplasm] | several | - | - | -
Hesperetin diffusion extracellular to periplasm | Hesperetin [extracellular space] <=> Hesperetin [periplasm] | several | - | - | -
Hypoxanthine diffusion extracellular to periplasm | Hypoxanthine [extracellular space] <=> Hypoxanthine [periplasm] | several | - | - | -
Hypoxanthine transport irreversible, periplasmatic | Hypoxanthine [periplasm] => Hypoxanthine [cytosol] | several | - | - | -
proton diffusion extracellular to periplasm | H+ [extracellular space] <=> H+ [periplasm] | several | - | - | -
ibuprofen acyl glucuronide diffusion extracellular to periplasm | ibuprofen acyl glucuronide [extracellular space] <=> ibuprofen acyl glucuronide [periplasm] | several | - | - | -
Glucuronate transport in via proton symport ibuprofen acyl glucuronide, periplasmatic | H+ [periplasm] + ibuprofen acyl glucuronide [periplasm] => H+ [cytosol] + ibuprofen acyl glucuronide [cytosol] | several | - | - | -
beta-glucuronidase reaction product export ibuprofen-S, periplasmatic | ibuprofen-S [cytosol] => ibuprofen-S [periplasm] | several | - | - | -
ibuprofen-S diffusion extracellular to periplasm | ibuprofen-S [extracellular space] <=> ibuprofen-S [periplasm] | several | - | - | -
L-Idonate diffusion extracellular to periplasm | L-Idonate [extracellular space] <=> L-Idonate [periplasm] | several | - | - | -
L-idonate transport via proton symport, reversible, periplasmatic | H+ [periplasm] + L-Idonate [periplasm] <=> H+ [cytosol] + L-Idonate [cytosol] | several | 3.6.3 | - | -
L-isoleucine diffusion extracellular to periplasm | L-isoleucine [extracellular space] <=> L-isoleucine [periplasm] | several | - | - | -
L-isoleucine transport via ABC system, periplasmatic | ATP [cytosol] + H2O [cytosol] + L-isoleucine [periplasm] => ADP [cytosol] + H+ [cytosol] + L-isoleucine [cytosol] + phosphate [cytosol] | several | - | - | -
L-isoleucine reversible transport via proton symport, periplasmatic | H+ [periplasm] + L-isoleucine [periplasm] <=> H+ [cytosol] + L-isoleucine [cytosol] | several | - | - | -
Indomethacin Glucuronide diffusion extracellular to periplasm | Indomethacin Glucuronide [extracellular space] <=> Indomethacin Glucuronide [periplasm] | several | - | - | -
Glucuronate transport in via proton symport Indomethacin Glucuronide, periplasmatic | H+ [periplasm] + Indomethacin Glucuronide [periplasm] => H+ [cytosol] + Indomethacin Glucuronide [cytosol] | several | - | - | -
beta-glucuronidase reaction product export Indomethacin, periplasmatic | Indomethacin [cytosol] => Indomethacin [periplasm] | several | - | - | -
Indomethacin diffusion extracellular to periplasm | Indomethacin [extracellular space] <=> Indomethacin [periplasm] | several | - | - | -
indole-3-acetate diffusion extracellular to periplasm | indole-3-acetate [extracellular space] <=> indole-3-acetate [periplasm] | several | - | - | -
Indole-3-acetate transport in via proton symport reversible, periplasmatic | H+ [periplasm] + indole-3-acetate [periplasm] <=> H+ [cytosol] + indole-3-acetate [cytosol] | several | - | - | -
Indole diffusion extracellular to periplasm | Indole [extracellular space] <=> Indole [periplasm] | several | - | - | -
Indole transport via proton symport, reversible, periplasmatic | H+ [periplasm] + Indole [periplasm] <=> H+ [cytosol] + Indole [cytosol] | several | - | - | -
Inosine diffusion extracellular to periplasm | Inosine [extracellular space] <=> Inosine [periplasm] | several | - | - | -
Inosine Transport in via Proton Symport, Reversible, periplasmatic | H+ [periplasm] + Inosine [periplasm] <=> H+ [cytosol] + Inosine [cytosol] | several | - | - | -
Indanyl Glucuronide M1 diffusion extracellular to periplasm | Indanyl Glucuronide M1 [extracellular space] <=> Indanyl Glucuronide M1 [periplasm] | several | - | - | -
Glucuronate transport in via proton symport Indanyl Glucuronide M1, periplasmatic | H+ [periplasm] + Indanyl Glucuronide M1 [periplasm] => H+ [cytosol] + Indanyl Glucuronide M1 [cytosol] | several | - | - | -
beta-glucuronidase reaction product export Indinavir, periplasmatic | Indinavir [cytosol] => Indinavir [periplasm] | several | - | - | -
Indinavir diffusion extracellular to periplasm | Indinavir [extracellular space] <=> Indinavir [periplasm] | several | - | - | -
Isethionic acid diffusion extracellular to periplasm | Isethionic acid [extracellular space] <=> Isethionic acid [periplasm] | several | - | - | -
isethionate transport via ABC system, periplasmatic | ATP [cytosol] + H2O [cytosol] + Isethionic acid [periplasm] => ADP [cytosol] + H+ [cytosol] + Isethionic acid [cytosol] + phosphate [cytosol] | several | - | - | -
Isosorbide 5-Mononitrate 2-Beta-D-Glucuronide diffusion extracellular to periplasm | Isosorbide 5-Mononitrate 2-Beta-D-Glucuronide [extracellular space] <=> Isosorbide 5-Mononitrate 2-Beta-D-Glucuronide [periplasm] | several | - | - | -
Glucuronate transport in via proton symport Isosorbide 5-Mononitrate 2-Beta-D-Glucuronide, periplasmatic | H+ [periplasm] + Isosorbide 5-Mononitrate 2-Beta-D-Glucuronide [periplasm] => H+ [cytosol] + Isosorbide 5-Mononitrate 2-Beta-D-Glucuronide [cytosol] | several | - | - | -
beta-glucuronidase reaction product export Isosorbide 5-Mononitrate, periplasmatic | Isosorbide 5-Mononitrate [cytosol] => Isosorbide 5-Mononitrate [periplasm] | several | - | - | -
Isosorbide 5-Mononitrate  diffusion extracellular to periplasm | Isosorbide 5-Mononitrate [extracellular space] <=> Isosorbide 5-Mononitrate [periplasm] | several | - | - | -
Ketoprofen Glucuronide diffusion extracellular to periplasm | Ketoprofen Glucuronide [extracellular space] <=> Ketoprofen Glucuronide [periplasm] | several | - | - | -
Glucuronate transport in via proton symport Ketoprofen Glucuronide, periplasmatic | H+ [periplasm] + Ketoprofen Glucuronide [periplasm] => H+ [cytosol] + Ketoprofen Glucuronide [cytosol] | several | - | - | -
beta-glucuronidase reaction product export Ketoprofen (2-(3-Benzoylphenyl)Propionic Acid), periplasmatic | Ketoprofen (2-(3-Benzoylphenyl)Propionic Acid) [cytosol] => Ketoprofen (2-(3-Benzoylphenyl)Propionic Acid) [periplasm] | several | - | - | -
Ketoprofen (2-(3-Benzoylphenyl)Propionic Acid) diffusion extracellular to periplasm | Ketoprofen (2-(3-Benzoylphenyl)Propionic Acid) [extracellular space] <=> Ketoprofen (2-(3-Benzoylphenyl)Propionic Acid) [periplasm] | several | - | - | -
potassium diffusion extracellular to periplasm | potassium [extracellular space] <=> potassium [periplasm] | several | - | - | -
potassium transport via uniport reversible (facilitated diffusion), periplasmatic | potassium [periplasm] <=> potassium [cytosol] | several | - | - | -
potassium proton antiporter irreversible, periplasmatic | H+ [periplasm] + potassium [cytosol] => H+ [cytosol] + potassium [periplasm] | several | - | - | -
Lactulose diffusion extracellular to periplasm | Lactulose [extracellular space] <=> Lactulose [periplasm] | several | - | - | -
Lactulose transport via proton symport, periplasmatic | H+ [periplasm] + Lactulose [periplasm] <=> H+ [cytosol] + Lactulose [cytosol] | several | - | - | -
D-lactate diffusion extracellular to periplasm | D-lactate [extracellular space] <=> D-lactate [periplasm] | several | - | - | -
D-Lactate Transport via Proton Symport, periplasmatic | H+ [periplasm] + D-lactate [periplasm] <=> H+ [cytosol] + D-lactate [cytosol] | several | - | - | -
L-lactate diffusion extracellular to periplasm | L-lactate [extracellular space] <=> L-lactate [periplasm] | several | - | - | -
L-Lactate Reversible Transport via Proton Symport, periplasmatic | H+ [periplasm] + L-lactate [periplasm] <=> H+ [cytosol] + L-lactate [cytosol] | several | - | - | -
Lactose diffusion extracellular to periplasm | Lactose [extracellular space] <=> Lactose [periplasm] | several | - | - | -
lactose transport via ABC system (import), periplasmatic | ATP [cytosol] + H2O [cytosol] + Lactose [periplasm] => ADP [cytosol] + H+ [cytosol] + Lactose [cytosol] + phosphate [cytosol] | several | - | - | -
Lactose transport via proton symport, periplasmatic | H+ [periplasm] + Lactose [periplasm] <=> H+ [cytosol] + Lactose [cytosol] | several | - | - | -
L-cysteate(1-) diffusion extracellular to periplasm | L-cysteate(1-) [extracellular space] <=> L-cysteate(1-) [periplasm] | several | - | - | -
L-cysteate transport via ABC system, periplasmatic | L-cysteate(1-) [periplasm] + ATP [cytosol] + H2O [cytosol] => L-cysteate(1-) [cytosol] + ADP [cytosol] + H+ [cytosol] + phosphate [cytosol] | several | - | - | -
L-leucine diffusion extracellular to periplasm | L-leucine [extracellular space] <=> L-leucine [periplasm] | several | - | - | -
L-leucine transport via ABC system, periplasmatic | ATP [cytosol] + H2O [cytosol] + L-leucine [periplasm] => ADP [cytosol] + H+ [cytosol] + L-leucine [cytosol] + phosphate [cytosol] | several | - | - | -
L-leucine reversible transport via proton symport, periplasmatic | H+ [periplasm] + L-leucine [periplasm] <=> H+ [cytosol] + L-leucine [cytosol] | several | - | - | -
beta-glucuronidase reaction product export Losartan-E3174/ losartan-M6, periplasmatic | Losartan-E3174/ losartan-M6 [cytosol] => Losartan-E3174/ losartan-M6 [periplasm] | several | - | - | -
Losartan-E3174/ losartan-M6 diffusion extracellular to periplasm | Losartan-E3174/ losartan-M6 [extracellular space] <=> Losartan-E3174/ losartan-M6 [periplasm] | several | - | - | -
Losartan-N1-glucuronide diffusion extracellular to periplasm | Losartan-N1-glucuronide [extracellular space] <=> Losartan-N1-glucuronide [periplasm] | several | - | - | -
Glucuronate transport in via proton symport Losartan-N1-glucuronide, periplasmatic | H+ [periplasm] + Losartan-N1-glucuronide [periplasm] => H+ [cytosol] + Losartan-N1-glucuronide [cytosol] | several | - | - | -
Losartan-M4 (glucuronide derivative) diffusion extracellular to periplasm | Losartan-M4 (glucuronide derivative) [extracellular space] <=> Losartan-M4 (glucuronide derivative) [periplasm] | several | - | - | -
Glucuronate transport in via proton symport Losartan-M4 (glucuronide derivative), periplasmatic | H+ [periplasm] + Losartan-M4 (glucuronide derivative) [periplasm] => H+ [cytosol] + Losartan-M4 (glucuronide derivative) [cytosol] | several | - | - | -
Losartan-N2-glucuronide / Losartan-M7 diffusion extracellular to periplasm | Losartan-N2-glucuronide / Losartan-M7 [extracellular space] <=> Losartan-N2-glucuronide / Losartan-M7 [periplasm] | several | - | - | -
Glucuronate transport in via proton symport Losartan-N2-glucuronide / Losartan-M7, periplasmatic | H+ [periplasm] + Losartan-N2-glucuronide / Losartan-M7 [periplasm] => H+ [cytosol] + Losartan-N2-glucuronide / Losartan-M7 [cytosol] | several | - | - | -
beta-glucuronidase reaction product export Losartan, periplasmatic | Losartan [cytosol] => Losartan [periplasm] | several | - | - | -
Losartan diffusion extracellular to periplasm | Losartan [extracellular space] <=> Losartan [periplasm] | several | - | - | -
Glycodeoxycholic Acid diffusion extracellular to periplasm | Glycodeoxycholic Acid [extracellular space] <=> Glycodeoxycholic Acid [periplasm] | several | - | - | -
Maltohexaose diffusion extracellular to periplasm | Maltohexaose [extracellular space] <=> Maltohexaose [periplasm] | several | - | - | -
maltohexaose transport via ABC system, periplasmatic | ATP [cytosol] + H2O [cytosol] + Maltohexaose [periplasm] => ADP [cytosol] + H+ [cytosol] + Maltohexaose [cytosol] + phosphate [cytosol] | several | - | - | -
maltotriose diffusion extracellular to periplasm | maltotriose [extracellular space] <=> maltotriose [periplasm] | several | - | - | -
Maltotriose transport via ABC system, periplasmatic | ATP [cytosol] + H2O [cytosol] + maltotriose [periplasm] => ADP [cytosol] + H+ [cytosol] + maltotriose [cytosol] + phosphate [cytosol] | several | 3.6.3 | - | -
Maltose diffusion extracellular to periplasm | Maltose [extracellular space] <=> Maltose [periplasm] | several | - | - | -
maltose transport via ABC system, periplasmatic | ATP [cytosol] + H2O [cytosol] + Maltose [periplasm] => ADP [cytosol] + H+ [cytosol] + Maltose [cytosol] + phosphate [cytosol] | several | 3.6.3.19 | - | -
maltose transport via PEP:Pyr PTS, periplasmatic | Maltose [periplasm] + Phosphoenolpyruvate [cytosol] => Maltose 6-phosphate [cytosol] + Pyruvate [cytosol] | several | - | - | -
(S)-malate(2-) diffusion extracellular to periplasm | L-malate [extracellular space] <=> L-malate [periplasm] | several | - | - | -
Malate transport via proton symport (2 H), periplasmatic | 2 H+ [periplasm] + L-malate [periplasm] => 2 H+ [cytosol] + L-malate [cytosol] | several | - | - | -
L-malate reversible transport via proton symport, periplasmatic | H+ [periplasm] + L-malate [periplasm] <=> H+ [cytosol] + L-malate [cytosol] | several | - | - | -
D-Mannose 6-phosphate diffusion extracellular to periplasm | D-Mannose 6-phosphate [extracellular space] <=> D-Mannose 6-phosphate [periplasm] | several | - | - | -
Mannose-6-phosphate transport via phosphate antiport, periplasmatic | D-Mannose 6-phosphate [periplasm] + 2 phosphate [cytosol] => D-Mannose 6-phosphate [cytosol] + 2 phosphate [periplasm] | several | - | - | -
mannotriose (beta-1,4) diffusion extracellular to periplasm | mannotriose (beta-1,4) [extracellular space] <=> mannotriose (beta-1,4) [periplasm] | several | - | - | -
mannotriose transport via ABC transporter, periplasmatic | ATP [cytosol] + H2O [cytosol] + mannotriose (beta-1,4) [periplasm] => ADP [cytosol] + H+ [cytosol] + mannotriose (beta-1,4) [cytosol] + phosphate [cytosol] | several | - | - | -
D-Mannose diffusion extracellular to periplasm | D-Mannose [extracellular space] <=> D-Mannose [periplasm] | several | - | - | -
mannose transport via ABC transporter, periplasmatic | ATP [cytosol] + H2O [cytosol] + D-Mannose [periplasm] => ADP [cytosol] + H+ [cytosol] + D-Mannose [cytosol] + phosphate [cytosol] | several | - | - | -
D-mannose transport via PEP:Pyr PTS, periplasmatic | D-Mannose [periplasm] + Phosphoenolpyruvate [cytosol] => D-Mannose 6-phosphate [cytosol] + Pyruvate [cytosol] | several | - | - | -
Midazolam-Glucuronide diffusion extracellular to periplasm | Midazolam-Glucuronide [extracellular space] <=> Midazolam-Glucuronide [periplasm] | several | - | - | -
Glucuronate transport in via proton symport Midazolam-glucuronide, periplasmatic | H+ [periplasm] + Midazolam-Glucuronide [periplasm] => H+ [cytosol] + Midazolam-Glucuronide [cytosol] | several | - | - | -
Midazolam Glucuronide diffusion extracellular to periplasm | Midazolam Glucuronide [extracellular space] <=> Midazolam Glucuronide [periplasm] | several | - | - | -
Glucuronate transport in via proton symport Midazolam Glucuronide, periplasmatic | H+ [periplasm] + Midazolam Glucuronide [periplasm] => H+ [cytosol] + Midazolam Glucuronide [cytosol] | several | - | - | -
beta-glucuronidase reaction product export Midazolam, periplasmatic | Midazolam [cytosol] => Midazolam [periplasm] | several | - | - | -
Midazolam diffusion extracellular to periplasm | Midazolam [extracellular space] <=> Midazolam [periplasm] | several | - | - | -
Melibiose diffusion extracellular to periplasm | Melibiose [extracellular space] <=> Melibiose [periplasm] | several | - | - | -
Melibiose transport in via symport, reversible, periplasmatic | H+ [periplasm] + Melibiose [periplasm] <=> H+ [cytosol] + Melibiose [cytosol] | several | - | - | -
methanol diffusion extracellular to periplasm | methanol [extracellular space] <=> methanol [periplasm] | several | - | - | -
Methanol Diffusion, periplasmatic | methanol [periplasm] <=> methanol [cytosol] | several | - | - | -
L-methionyl-L-alanine diffusion extracellular to periplasm | L-methionyl-L-alanine [extracellular space] <=> L-methionyl-L-alanine [periplasm] | several | - | - | -
L-methionyl-L-alanine transport via ABC system, periplasmatic | ATP [cytosol] + H2O [cytosol] + L-methionyl-L-alanine [periplasm] => ADP [cytosol] + H+ [cytosol] + L-methionyl-L-alanine [cytosol] + phosphate [cytosol] | several | - | - | -
L-methionine-R-sulfoxide diffusion extracellular to periplasm | L-methionine-R-sulfoxide [extracellular space] <=> L-methionine-R-sulfoxide [periplasm] | several | - | - | -
L-methionine R-oxide transport via ABC system, periplasmatic | ATP [cytosol] + H2O [cytosol] + L-methionine-R-sulfoxide [periplasm] => ADP [cytosol] + H+ [cytosol] + L-methionine-R-sulfoxide [cytosol] + phosphate [cytosol] | several | - | - | -
L-Methionine Sulfoxide diffusion extracellular to periplasm | L-Methionine Sulfoxide [extracellular space] <=> L-Methionine Sulfoxide [periplasm] | several | - | - | -
L-methionine S-oxide transport via ABC system, periplasmatic | ATP [cytosol] + H2O [cytosol] + L-Methionine Sulfoxide [periplasm] => ADP [cytosol] + H+ [cytosol] + L-Methionine Sulfoxide [cytosol] + phosphate [cytosol] | several | - | - | -
D-Methionine diffusion extracellular to periplasm | D-Methionine [extracellular space] <=> D-Methionine [periplasm] | several | - | - | -
D-methionine transport via ABC system, periplasmatic | ATP [cytosol] + H2O [cytosol] + D-Methionine [periplasm] => ADP [cytosol] + H+ [cytosol] + D-Methionine [cytosol] + phosphate [cytosol] | several | - | - | -
L-methionine diffusion extracellular to periplasm | L-methionine [extracellular space] <=> L-methionine [periplasm] | several | - | - | -
L-methionine transport via ABC system, periplasmatic | ATP [cytosol] + H2O [cytosol] + L-methionine [periplasm] => ADP [cytosol] + H+ [cytosol] + L-methionine [cytosol] + phosphate [cytosol] | several | - | - | -
magnesium diffusion extracellular to periplasm | magnesium [extracellular space] <=> magnesium [periplasm] | several | - | - | -
magnesium transport via ABC system, periplasmatic | ATP [cytosol] + H2O [cytosol] + magnesium [periplasm] => ADP [cytosol] + H+ [cytosol] + magnesium [cytosol] + phosphate [cytosol] | several | - | - | -
magnesium transport in/out via permease (no H+), periplasmatic | magnesium [cytosol] <=> magnesium [periplasm] | several | - | - | -
Misonidazole Glucuronide diffusion extracellular to periplasm | Misonidazole Glucuronide [extracellular space] <=> Misonidazole Glucuronide [periplasm] | several | - | - | -
Glucuronate transport in via proton symport Misonidazole Glucuronide, periplasmatic | H+ [periplasm] + Misonidazole Glucuronide [periplasm] => H+ [cytosol] + Misonidazole Glucuronide [cytosol] | several | - | - | -
beta-glucuronidase reaction product export Misonidazole, periplasmatic | Misonidazole [cytosol] => Misonidazole [periplasm] | several | - | - | -
Misonidazole diffusion extracellular to periplasm | Misonidazole [extracellular space] <=> Misonidazole [periplasm] | several | - | - | -
Menaquinone Secretion/ Uptake (Menaquinone 8), periplasmatic | Menaquinone 8 [cytosol] <=> Menaquinone 8 [periplasm] | several | - | - | -
Menaquinone 8 diffusion extracellular to periplasm | Menaquinone 8 [extracellular space] <=> Menaquinone 8 [periplasm] | several | - | - | -
Mn2+ diffusion extracellular to periplasm | Mn2+ [extracellular space] <=> Mn2+ [periplasm] | several | - | - | -
manganese transport in via proton symport, periplasmatic | H+ [periplasm] + Mn2+ [periplasm] => H+ [cytosol] + Mn2+ [cytosol] | several | - | - | -